Streptomycin biosynthesis in Desulfobulbus propionicus (strain ATCC 33891 / DSM 2032 / 1pr3)
Subsystem of Path2Models BMID000000141534, a genome-scale metabolic model of Desulfobulbus propionicus (strain ATCC 33891 / DSM 2032 / 1pr3). It holds 6 reactions and 11 genes.
The model assigns no subsystems; reactions are grouped by the KEGG pathway of their KEGG reaction, so a group may be only a fragment of its pathway. Arrows are two-way because the pipeline did not curate directions.

reaction | equation | compartment | EC | gene rule | PMID
MNXR2720_i: ATP:D-glucose 6-phosphotransferase | H(+) + beta-D-glucose 6-phosphate(2-) + ADP ⇌ ATP + D-glucopyranose | intracellular | 2.7.1.1, 2.7.1.2 | Despr_0048 | -
MNXR19172_i: dTDP-6-deoxy-L-talose:NADP+ 4-oxidoreductase | H(+) + dTDP-4-dehydro-6-deoxy-L-mannose(2-) + NADPH ⇌ NADP(+) + dTDP-6-deoxy-beta-L-mannose | intracellular | 1.1.1.133, 1.1.1.134 | Despr_0554 or MetaCyc_GH80_564_MONOMER | -
MNXR20325_i: dTDP-4-dehydro-6-deoxy-D-glucose 3,5-epimerase | dTDP-4-dehydro-6-deoxy-L-mannose(2-) ⇌ dTDP-4-dehydro-6-deoxy-alpha-D-glucose | intracellular | 5.1.3.13 | Despr_0552 or MetaCyc_GH80_562_MONOMER | -
MNXR5009_i: dTDPglucose 4,6-hydro-lyase | H2O + dTDP-4-dehydro-6-deoxy-alpha-D-glucose ⇌ dTDP-alpha-D-glucose | intracellular | 4.2.1.46 | Despr_0555 or Despr_2157 or MetaCyc_GH80_565_MONOMER | -
MNXR31449_i: dTTP:alpha-D-glucose-1-phosphate thymidylyltransferase | H(+) + diphosphate(3-) + dTDP-alpha-D-glucose ⇌ H(+) + dTTP(3-) + alpha-D-glucose 1-phosphate(2-) | intracellular | 2.7.7.24, 2.7.7.33 | Despr_0553 or MetaCyc_GH80_563_MONOMER | -
MNXR53829_i: alpha-D-Glucose 1-phosphate 1,6-phosphomutase | beta-D-glucose 6-phosphate(2-) ⇌ alpha-D-glucose 1-phosphate(2-) | intracellular | 5.4.2.2, 5.4.2.5 | Despr_0542 | -